One subsystem of Escherichia coli K12 SEED model (ModelSEED/ProjectNotebooks), a genome-scale metabolic model of Escherichia coli K-12: 7 reactions and 7 genes.

1. L-1-Pyrroline-5-carboxylate:NAD+ oxidoreductase, EC 1.5.1.12
   2 H2O + NAD + 1-Pyrroline-5-carboxylate <=> NADH + L-Glutamate + H+  (cytosol)
   Genes: peg.1002

2. putrescine:2-oxoglutarate aminotransferase, EC 2.6.1.29
   2-Oxoglutarate + Putrescine <=> L-Glutamate + 4-Aminobutanal  (cytosol)
   Genes: peg.3020

3. N2-succinyl-L-ornithine:2-oxoglutarate 5-aminotransferase, EC 2.6.1.81
   2-Oxoglutarate + N2-Succinyl-L-ornithine <=> L-Glutamate + N-Succinyl-L-glutamate 5-semialdehyde  (cytosol)
   Genes: peg.1731

4. N-succinyl-L-glutamate amidohydrolase, EC 3.5.1.96
   H2O + N-Succinyl-L-glutamate <=> L-Glutamate + Succinate  (cytosol)
   Genes: peg.1727

5. N-succinyl-L-glutamate 5-semialdehyde:NAD+ oxidoreductase, EC 1.2.1.71
   H2O + NAD + N-Succinyl-L-glutamate 5-semialdehyde <=> NADH + 2 H+ + N-Succinyl-L-glutamate  (cytosol)
   Genes: peg.1729

6. succinyl-CoA:L-arginine N2-succinyltransferase, EC 2.3.1.109
   L-Arginine + Succinyl-CoA => CoA + H+ + N2-Succinyl-L-arginine  (cytosol)
   Genes: peg.1730

7. N2-succinyl-L-arginine iminohydrolase (decarboxylating), EC 3.5.3.23
   2 H2O + 2 H+ + N2-Succinyl-L-arginine => CO2 + 2 NH3 + N2-Succinyl-L-ornithine  (cytosol)
   Genes: peg.1728

Subsystem: Arginine and Ornithine Degradation